Cysteine Metabolism in an organism or community that the file does not name
Subsystem of 428_or_mb1_mdr_rdr_dp_mb2_lib_bz_fix (JorgeAEP/JorgeEspejel_MasterThesis), a genome-scale metabolic model of an organism or community that the file does not name. It holds 18 reactions and 29 genes.
The model file names no subsystems; reactions are grouped by the subsystem or pathway that their identifiers have in BiGG, VMH, KEGG or MetaCyc, so a group may be only a fragment of its pathway.

1. 3-sulfino-alanine transaminase (irreversible), EC 2.6.1.1
   3-Sulfino-L-alanine + 2-Oxoglutarate ⇌ 3-Sulfinopyruvate + L-Glutamate  (cytosol)
   Genes: IHNGAE_02982

2. Alanyl aminopeptidase (cys-gly), EC 3.4.11.1, 3.4.11.2, 3.4.11.23, 3.4.13.-, 3.4.13.18
   Cys Gly + H2O → L-Cysteine + Glycine  (cytosol)
   Genes: IHNGAE_00054 or IHNGAE_02574 or IHNGAE_02910 or IHNGAE_03164 or (IHNGAE_00070 and IHNGAE_03510)

3. Cysteine Desulfhydrase, EC 4.4.1.1, 4.4.1.28, 4.4.1.8
   L-Cysteine + H2O → Hydrogen sulfide + Ammonium + Pyruvate  (cytosol)
   Genes: IHNGAE_02871 or IHNGAE_03813 or IHNGAE_04948

4. Cysteine synthase, EC 2.5.1.47, 2.5.1.65
   O-Acetyl-L-serine + Hydrogen sulfide → Acetate + L-Cysteine + H+  (cytosol)
   Genes: IHNGAE_01294 or IHNGAE_01816 or IHNGAE_03924 or IHNGAE_04892 or IHNGAE_01294

5. Cysteine desulfurase
   L-Cysteine ⇌ L-Alanine + Sulfur  (cytosol)
   Genes: IHNGAE_02910

6. Cysteine transaminase, EC 2.6.1.1, 2.6.1.3
   2-Oxoglutarate + L-Cysteine → L-Glutamate + Mercaptopyruvate  (cytosol)
   Genes: IHNGAE_02982 or IHNGAE_04065

7. 3-mercaptopyruvate sulfurtransferase, EC 2.8.1.2
   Hydrogen cyanide + Mercaptopyruvate → H+ + Pyruvate + Thiocyanate  (cytosol)
   Genes: IHNGAE_03425

8. ASPA2
   3-Sulfino-L-alanine + 2-Oxoglutarate → L-Glutamate + 3-Sulfinopyruvate  (cytosol)
   Genes: IHNGAE_04065

9. D-cysteine desulfhydrase, EC 4.4.1.15
   D-Cysteine + H2O → Hydrogen sulfide + Ammonium + Pyruvate  (cytosol)
   Genes: IHNGAE_04948

10. Sulfate adenyltransferase, EC 2.7.7.4
   ATP + GTP + H2O + Sulfate → Adenosine 5'-phosphosulfate + GDP + Phosphate + Diphosphate  (cytosol)
   Genes: IHNGAE_03469

11. Adenylyl-sulfate kinase, EC 2.7.1.25
   Adenosine 5'-phosphosulfate + ATP → ADP + H+ + 3'-Phosphoadenylyl sulfate  (cytosol)
   Genes: IHNGAE_00258 or IHNGAE_03469

12. Phosphoadenylyl-sulfate reductase (thioredoxin), EC 1.8.4.8
   3'-Phosphoadenylyl sulfate + Reduced thioredoxin → 2 H+ + Adenosine 3',5'-bisphosphate + Sulfite + Oxidized thioredoxin  (cytosol)
   Genes: IHNGAE_00028 or IHNGAE_01145 or IHNGAE_03467 or IHNGAE_03594 or (IHNGAE_02483 and IHNGAE_03467)

13. 3',5'-bisphosphate nucleotidase, EC 3.1.3.7, 3.1.3.97
   H2O + Adenosine 3',5'-bisphosphate → AMP + Phosphate  (cytosol)
   Genes: IHNGAE_03735

14. Sulfite reductase (NADPH2), EC 1.8.1.2
   5 H+ + 3 NADPH + Sulfite → 3 H2O + Hydrogen sulfide + 3 NADP+  (cytosol)
   Genes: IHNGAE_03465 or (IHNGAE_03465 and IHNGAE_04404)

15. Phosphoadenylyl-sulfate reductase (glutaredoxin), EC 1.8.4.8
   Glutaredoxin (reduced) + 3'-Phosphoadenylyl sulfate → Glutaredoxin (oxidized) + 2 H+ + Adenosine 3',5'-bisphosphate + Sulfite  (cytosol)
   Genes: IHNGAE_01553 or IHNGAE_03467 or IHNGAE_04358 or (IHNGAE_01553 and IHNGAE_03467) or (IHNGAE_03467 and IHNGAE_04358)

16. Serine O-acetyltransferase, EC 2.3.1.30
   Acetyl-CoA + L-Serine ⇌ O-Acetyl-L-serine + CoA  (cytosol)
   Genes: IHNGAE_01915

17. O-acetyl-L-serine sulfhydrylase, EC 2.5.1.47
   O-Acetyl-L-serine + Thiosulfate → Acetate + S-Sulfo-L-cysteine  (cytosol)
   Genes: IHNGAE_01294 or IHNGAE_01816

18. S-sulfo-L-cysteine sulfite lyase
   2 Reduced glutathione + S-Sulfo-L-cysteine → L-Cysteine + Oxidized glutathione + H+ + Sulfite  (cytosol)